Pathway: Nicotinate and nicotinamide metabolism - Microbacterium sp. BH-3-3-3
KEGG pathway mih00760
Organism: Microbacterium sp. BH-3-3-3 (Prokaryotes > Bacteria > Actinomycetota > Microbacterium)
Derived from the reference map by orthology, which does not show that the pathway is active here.
Class: Metabolism > Metabolism of cofactors and vitamins

## NAD biosynthesis, aspartate => quinolinate => NAD (module M00115, partly present)
(1) L-Aspartate => Iminoaspartate. Reaction R00481 or R07410 or R07407. No gene is listed for this step.
(2) Iminoaspartate => Quinolinate. Quinolinate + 2 H2O + Orthophosphate <=> Iminoaspartate + Glycerone phosphate (R04292, EC 2.5.1.72). Catalysed by quinolinate synthase: BJP65_15325.
(3) Quinolinate => Nicotinate D-ribonucleotide. Nicotinate D-ribonucleotide + Diphosphate + CO2 <=> Quinolinate + 5-Phospho-alpha-D-ribose 1-diphosphate (R03348, EC 2.4.2.19). Catalysed by nicotinate-nucleotide pyrophosphorylase (carboxylating): BJP65_15315.
(4) Nicotinate D-ribonucleotide <=> Deamino-NAD+. ATP + Nicotinate D-ribonucleotide <=> Diphosphate + Deamino-NAD+ (R03005, EC 2.7.7.18). Catalysed by nicotinate-nucleotide adenylyltransferase: BJP65_00675.
(5) Deamino-NAD+ => NAD+. ATP + Deamino-NAD+ + L-Glutamine + H2O <=> AMP + Diphosphate + NAD+ + L-Glutamate (R00257, EC 6.3.5.1). Catalysed by NAD+ synthase (glutamine-hydrolysing): BJP65_12300.

## Further reactions
- Succinate semialdehyde => Succinate. Succinate semialdehyde + NAD+ + H2O <=> Succinate + NADH + H+ (R00713, EC 1.2.1.16). Catalysed by succinate-semialdehyde dehydrogenase / glutarate-semialdehyde dehydrogenase: BJP65_05060, BJP65_12880.
- Succinate semialdehyde => Succinate. Succinate semialdehyde + NADP+ + H2O <=> Succinate + NADPH + H+ (R00714, EC 1.2.1.16, 1.2.1.79). Catalysed by succinate-semialdehyde dehydrogenase / glutarate-semialdehyde dehydrogenase: BJP65_05060, BJP65_12880.
- Nicotinate D-ribonucleotide <=> Nicotinate. Nicotinate D-ribonucleotide + Diphosphate + ADP + Orthophosphate <=> Nicotinate + 5-Phospho-alpha-D-ribose 1-diphosphate + ATP + H2O + H+ (R01724, EC 6.3.4.21). Catalysed by nicotinate phosphoribosyltransferase: BJP65_15715.
- Nicotinate D-ribonucleotide => Nicotinate D-ribonucleoside. Nicotinate D-ribonucleotide + H2O <=> Nicotinate D-ribonucleoside + Orthophosphate (R03346, EC 3.1.3.5). Catalysed by 5'-nucleotidase: BJP65_12990, BJP65_10625; 5'-nucleotidase: BJP65_10080.
- Nicotinate D-ribonucleoside <=> Nicotinate. Nicotinate D-ribonucleoside + Orthophosphate <=> Nicotinate + alpha-D-Ribose 1-phosphate + H+ (R02295, EC 2.4.2.1). Catalysed by purine-nucleoside phosphorylase: BJP65_04830.
- Deamino-NAD+ => Nicotinate D-ribonucleotide. Deamino-NAD+ + H2O <=> AMP + Nicotinate D-ribonucleotide (R03004, EC 3.6.1.22). Catalysed by NAD+ diphosphatase: BJP65_15545.
- Nicotinamide => Nicotinate. Nicotinamide + H2O <=> Nicotinate + Ammonia (R01268, EC 3.5.1.19). Catalysed by nicotinamidase/pyrazinamidase: BJP65_13750.
- NAD+ => Nicotinamide D-ribonucleotide. NAD+ + H2O <=> AMP + Nicotinamide D-ribonucleotide (R00103, EC 3.6.1.22). Catalysed by NAD+ diphosphatase: BJP65_15545.
- Nicotinamide D-ribonucleotide <=> NAD+. ATP + Nicotinamide D-ribonucleotide <=> Diphosphate + NAD+ (R00137, EC 2.7.7.18). Catalysed by nicotinate-nucleotide adenylyltransferase: BJP65_00675.
- NAD+ => NADP+. ATP + NAD+ <=> ADP + NADP+ (R00104, EC 2.7.1.23). Catalysed by NAD+ kinase: BJP65_11655.
- Nicotinamide D-ribonucleotide => Nicotinate D-ribonucleotide. Nicotinamide D-ribonucleotide + H2O <=> Nicotinate D-ribonucleotide + Ammonia (R02322, EC 3.5.1.42). Catalysed by nicotinamide-nucleotide amidase: BJP65_03495.
- Nicotinamide D-ribonucleotide => Nicotinamide-beta-riboside. Nicotinamide D-ribonucleotide + H2O <=> Nicotinamide-beta-riboside + Orthophosphate (R02323, EC 3.1.3.5). Catalysed by 5'-nucleotidase: BJP65_12990, BJP65_10625; 5'-nucleotidase: BJP65_10080.
- Nicotinamide-beta-riboside <=> Nicotinamide. Nicotinamide-beta-riboside + Orthophosphate <=> Nicotinamide + alpha-D-Ribose 1-phosphate (R02294, EC 2.4.2.1). Catalysed by purine-nucleoside phosphorylase: BJP65_04830.
